One subsystem of KBase model GCF_000454045.1, a genome-scale metabolic model of Rhodococcus erythropolis CCM2595: 4 reactions and 6 genes.
The model file names no subsystems; reactions are grouped by the subsystem or pathway that their identifiers have in BiGG, VMH, KEGG or MetaCyc, so a group may be only a fragment of its pathway.

- APS + trdrd -> AMP + H+ + Sulfite + trdox in the cytosol. AMP,sulfite:thioredoxin-disulfide oxidoreductase(adenosine-5'-phosphosulfate-forming) (EC 1.8.4.10), encoded by O5Y_RS17170.
- 3 H2O + 3 NADP + H2S <-> 3 NADPH + 3 H+ + Sulfite in the cytosol. hydrogen-sulfide:NADP+ oxidoreductase (EC 1.8.1.2, 1.8.2.2), encoded by O5Y_RS26920.
- 3-phosphoadenylylsulfate + trdrd -> Adenosine 3-5-bisphosphate + H+ + Sulfite + trdox in the cytosol. adenosine 3',5'-bisphosphate,sulfite:oxidized-thioredoxin oxidoreductase (3'-phosphoadenosine-5'-phosphosulfate -forming) (EC 1.8.4.8), encoded by O5Y_RS17170.
- O2 + FMNH2 + methanesulfonate -> H2O + FMN + Formaldehyde + H+ + Sulfite in the cytosol. FMNH2-dependent monooxygenase (methanesulfonate) (EC 1.14.14.34), encoded by O5Y_RS28050 and O5Y_RS25185 and O5Y_RS16600 and O5Y_RS28045.

Subsystem: Sulfur metabolism